A KEGG organism pathway
Organism: Staphylococcus aureus subsp. aureus N315 (MRSA/VSSA) (Prokaryotes > Bacteria > Bacilli > Staphylococcus)
Derived from the reference map by orthology, which does not show that the pathway is active here.

[Reaction sequence 1]
1. Pyruvate => (S)-2-Acetolactate. (S)-2-Acetolactate + CO2 <=> 2 Pyruvate (R00226, EC 2.2.1.6). Catalysed by acetolactate synthase I/II/III large subunit: ilvB (SA1859), alsS (SA2008); acetolactate synthase I/III small subunit: ORFID:SA1860 (SA1860).
2. (S)-2-Acetolactate <=> 3-Hydroxy-3-methyl-2-oxobutanoic acid (R05071, EC 1.1.1.86). Catalysed by ketol-acid reductoisomerase: ilvC (SA1861).
3. 3-Hydroxy-3-methyl-2-oxobutanoic acid => (R)-2,3-Dihydroxy-3-methylbutanoate. (R)-2,3-Dihydroxy-3-methylbutanoate + NADP+ <=> 3-Hydroxy-3-methyl-2-oxobutanoic acid + NADPH + H+ (R04440, EC 1.1.1.86). Catalysed by ketol-acid reductoisomerase: ilvC.
Alternative to steps 2-3: (S)-2-Acetolactate => (R)-2,3-Dihydroxy-3-methylbutanoate. (R)-2,3-Dihydroxy-3-methylbutanoate + NADP+ <=> (S)-2-Acetolactate + NADPH + H+ (R04439, EC 1.1.1.86). Catalysed by ketol-acid reductoisomerase: ilvC.
4. (R)-2,3-Dihydroxy-3-methylbutanoate => 3-Methyl-2-oxobutanoic acid. (R)-2,3-Dihydroxy-3-methylbutanoate <=> 3-Methyl-2-oxobutanoic acid + H2O (R04441, EC 4.2.1.9). Catalysed by dihydroxy-acid dehydratase: ilvD (SA1858).
5. 3-Methyl-2-oxobutanoic acid <=> L-Valine. L-Valine + 2-Oxoglutarate <=> 3-Methyl-2-oxobutanoic acid + L-Glutamate (R01214, EC 2.6.1.42). Catalysed by branched-chain amino acid aminotransferase: ilvE (SA0512).
6. New starting compound: 2-Oxobutanoate => (S)-2-Aceto-2-hydroxybutanoate. Pyruvate + 2-Oxobutanoate <=> (S)-2-Aceto-2-hydroxybutanoate + CO2 (R08648, EC 2.2.1.6). Catalysed by acetolactate synthase I/II/III large subunit: ilvB, alsS; acetolactate synthase I/III small subunit: ORFID:SA1860.
7. (S)-2-Aceto-2-hydroxybutanoate <=> (R)-3-Hydroxy-3-methyl-2-oxopentanoate (R05069, EC 1.1.1.86). Catalysed by ketol-acid reductoisomerase: ilvC.
8. (R)-3-Hydroxy-3-methyl-2-oxopentanoate => (R)-2,3-Dihydroxy-3-methylpentanoate. (R)-2,3-Dihydroxy-3-methylpentanoate + NADP+ <=> (R)-3-Hydroxy-3-methyl-2-oxopentanoate + NADPH + H+ (R05068, EC 1.1.1.86). Catalysed by ketol-acid reductoisomerase: ilvC.
9. (R)-2,3-Dihydroxy-3-methylpentanoate => (S)-3-Methyl-2-oxopentanoic acid. (R)-2,3-Dihydroxy-3-methylpentanoate <=> (S)-3-Methyl-2-oxopentanoic acid + H2O (R05070, EC 4.2.1.9). Catalysed by dihydroxy-acid dehydratase: ilvD.
10. (S)-3-Methyl-2-oxopentanoic acid <=> L-Isoleucine. L-Isoleucine + 2-Oxoglutarate <=> (S)-3-Methyl-2-oxopentanoic acid + L-Glutamate (R02199, EC 2.6.1.42). Catalysed by branched-chain amino acid aminotransferase: ilvE.

[Reaction sequence 2 (genes listed for only part of it)]
1. L-Aspartate => 4-Phospho-L-aspartate. ATP + L-Aspartate <=> ADP + 4-Phospho-L-aspartate (R00480, EC 2.7.2.4). Catalysed by aspartate kinase: ORFID:SA1163 (SA1163), lysC (SA1225).
2. 4-Phospho-L-aspartate => L-Aspartate 4-semialdehyde. L-Aspartate 4-semialdehyde + Orthophosphate + NADP+ <=> 4-Phospho-L-aspartate + NADPH + H+ (R02291, EC 1.2.1.11). Catalysed by aspartate-semialdehyde dehydrogenase: asd (SA1226).
3. L-Aspartate 4-semialdehyde => L-Homoserine. L-Homoserine + NAD+ <=> L-Aspartate 4-semialdehyde + NADH + H+ (R01773, EC 1.1.1.3). Catalysed by homoserine dehydrogenase: dhoM (SA1164). Alternatively: L-Homoserine + NADP+ <=> L-Aspartate 4-semialdehyde + NADPH + H+ (R01775, EC 1.1.1.3). Catalysed by homoserine dehydrogenase: dhoM.
4. L-Homoserine => O-Succinyl-L-homoserine. Succinyl-CoA + L-Homoserine <=> CoA + O-Succinyl-L-homoserine (R01777, EC 2.3.1.46). Catalysed by homoserine O-acetyltransferase/O-succinyltransferase: ORFID:SA0011 (SA0011).
5. O-Succinyl-L-homoserine => L-Cystathionine. O-Succinyl-L-homoserine + L-Cysteine <=> L-Cystathionine + Succinate (R03260, EC 2.5.1.48). Catalysed by cystathionine gamma-synthase: ORFID:SA0347 (SA0347).
6. From the product of step 3: L-Homoserine => O-Phospho-L-homoserine. ATP + L-Homoserine <=> ADP + O-Phospho-L-homoserine (R01771, EC 2.7.1.39). Catalysed by homoserine kinase: thrB (SA1166).
7. O-Phospho-L-homoserine => L-Cystathionine. Reaction R13363. No gene is listed for this step.
8. L-Cystathionine => L-Homocysteine. L-Cystathionine + H2O <=> L-Homocysteine + Ammonia + Pyruvate (R01286, EC 4.4.1.13). Catalysed by cysteine-S-conjugate beta-lyase: ORFID:SA0346 (SA0346).
9. L-Homocysteine => L-Methionine. 5-Methyltetrahydrofolate + L-Homocysteine <=> Tetrahydrofolate + L-Methionine (R00946, EC 2.1.1.13). Catalysed by methionine synthase / methylenetetrahydrofolate reductase (NADH): SA0345. Alternatively: 5-Methyltetrahydropteroyltri-L-glutamate + L-Homocysteine <=> Tetrahydropteroyltri-L-glutamate + L-Methionine (R04405, EC 2.1.1.14). Catalysed by 5-methyltetrahydropteroyltriglutamate--homocysteine methyltransferase: metE (SA0344).

[Reaction sequence 3]
1. Phosphoenolpyruvate + D-Erythrose 4-phosphate => 2-Dehydro-3-deoxy-D-arabino-heptonate 7-phosphate. Phosphoenolpyruvate + D-Erythrose 4-phosphate + H2O <=> 2-Dehydro-3-deoxy-D-arabino-heptonate 7-phosphate + Orthophosphate (R01826, EC 2.5.1.54). Catalysed by 3-deoxy-7-phosphoheptulonate synthase / chorismate mutase: ORFID:SA1558 (SA1558).
2. 2-Dehydro-3-deoxy-D-arabino-heptonate 7-phosphate => 3-Dehydroquinate. 2-Dehydro-3-deoxy-D-arabino-heptonate 7-phosphate <=> 3-Dehydroquinate + Orthophosphate (R03083, EC 4.2.3.4). Catalysed by 3-dehydroquinate synthase: aroB (SA1298).
3. 3-Dehydroquinate => 3-Dehydroshikimate. 3-Dehydroquinate <=> 3-Dehydroshikimate + H2O (R03084, EC 4.2.1.10). Catalysed by 3-dehydroquinate dehydratase I: ORFID:SA0756 (SA0756).
4. 3-Dehydroshikimate => Shikimate. Shikimate + NADP+ <=> 3-Dehydroshikimate + NADPH + H+ (R02413, EC 1.1.1.25). Catalysed by shikimate dehydrogenase: aroE (SA1424).
5. Shikimate => Shikimate 3-phosphate. ATP + Shikimate <=> ADP + Shikimate 3-phosphate (R02412, EC 2.7.1.71). Catalysed by shikimate kinase: ORFID:SA1368 (SA1368).
6. Shikimate 3-phosphate => 5-O-(1-Carboxyvinyl)-3-phosphoshikimate. Phosphoenolpyruvate + Shikimate 3-phosphate <=> Orthophosphate + 5-O-(1-Carboxyvinyl)-3-phosphoshikimate (R03460, EC 2.5.1.19). Catalysed by 3-phosphoshikimate 1-carboxyvinyltransferase: aroA (SA1297).
7. 5-O-(1-Carboxyvinyl)-3-phosphoshikimate => Chorismate. 5-O-(1-Carboxyvinyl)-3-phosphoshikimate <=> Chorismate + Orthophosphate (R01714, EC 4.2.3.5). Catalysed by chorismate synthase: aroC (SA1299).

[Reaction sequence 4]
1. Glycerone phosphate <=> D-Glyceraldehyde 3-phosphate. D-Glyceraldehyde 3-phosphate <=> Glycerone phosphate (R01015, EC 5.3.1.1). Catalysed by triosephosphate isomerase (TIM): tpi (SA0729).
2. D-Glyceraldehyde 3-phosphate <=> 3-Phospho-D-glyceroyl phosphate. D-Glyceraldehyde 3-phosphate + Orthophosphate + NAD+ <=> 3-Phospho-D-glyceroyl phosphate + NADH + H+ (R01061, EC 1.2.1.12, 1.2.1.59). Catalysed by glyceraldehyde 3-phosphate dehydrogenase (phosphorylating): gap (SA0727); glyceraldehyde-3-phosphate dehydrogenase (NAD(P)+) (phosphorylating): gapB (SA1510). Alternatively: D-Glyceraldehyde 3-phosphate + Orthophosphate + NADP+ <=> 3-Phospho-D-glyceroyl phosphate + NADPH + H+ (R01063, EC 1.2.1.59). Catalysed by glyceraldehyde-3-phosphate dehydrogenase (NAD(P)+) (phosphorylating): gapB.
3. 3-Phospho-D-glyceroyl phosphate <=> 3-Phospho-D-glycerate. ATP + 3-Phospho-D-glycerate <=> ADP + 3-Phospho-D-glyceroyl phosphate (R01512, EC 2.7.2.3). Catalysed by phosphoglycerate kinase: pgk (SA0728).
4. 3-Phospho-D-glycerate <=> 2-Phospho-D-glycerate. 2-Phospho-D-glycerate <=> 3-Phospho-D-glycerate (R01518, EC 5.4.2.11, 5.4.2.12). Catalysed by 2,3-bisphosphoglycerate-dependent phosphoglycerate mutase: ORFID:SA0361 (SA0361), ORFID:SA2204 (SA2204); 2,3-bisphosphoglycerate-independent phosphoglycerate mutase: pgm (SA0730).
5. 2-Phospho-D-glycerate <=> Phosphoenolpyruvate. 2-Phospho-D-glycerate <=> Phosphoenolpyruvate + H2O (R00658, EC 4.2.1.11). Catalysed by enolase 1/2/3: eno (SA0731).
6. Phosphoenolpyruvate => Pyruvate. ATP + Pyruvate <=> ADP + Phosphoenolpyruvate (R00200, EC 2.7.1.40). Catalysed by pyruvate kinase: pykA (SA1520).

[Reaction sequence 5]
1. Chorismate => Anthranilate. Chorismate + Ammonia <=> Anthranilate + Pyruvate + H2O (R00985, EC 4.1.3.27). Catalysed by anthranilate synthase component I: ORFID:SA1199 (SA1199); anthranilate synthase component II: trpG (SA1200). Alternatively: Chorismate + L-Glutamine <=> Anthranilate + Pyruvate + L-Glutamate (R00986, EC 4.1.3.27). Catalysed by anthranilate synthase component I: ORFID:SA1199; anthranilate synthase component II: trpG.
2. Anthranilate => N-(5-Phospho-D-ribosyl)anthranilate. N-(5-Phospho-D-ribosyl)anthranilate + Diphosphate <=> Anthranilate + 5-Phospho-alpha-D-ribose 1-diphosphate (R01073, EC 2.4.2.18). Catalysed by anthranilate phosphoribosyltransferase: trpD (SA1201).
3. N-(5-Phospho-D-ribosyl)anthranilate <=> 1-(2-Carboxyphenylamino)-1-deoxy-D-ribulose 5-phosphate (R03509, EC 5.3.1.24). Catalysed by phosphoribosylanthranilate isomerase: trpF (SA1203).
4. 1-(2-Carboxyphenylamino)-1-deoxy-D-ribulose 5-phosphate => Indoleglycerol phosphate. 1-(2-Carboxyphenylamino)-1-deoxy-D-ribulose 5-phosphate <=> Indoleglycerol phosphate + CO2 + H2O (R03508, EC 4.1.1.48). Catalysed by indole-3-glycerol phosphate synthase: trpC (SA1202).
5. Indoleglycerol phosphate => L-Tryptophan. L-Serine + Indoleglycerol phosphate <=> L-Tryptophan + D-Glyceraldehyde 3-phosphate + H2O (R02722, EC 4.2.1.20). Catalysed by tryptophan synthase alpha chain: trpA (SA1205); tryptophan synthase beta chain: trpB (SA1204).

[Reaction sequence 6]
1. D-Fructose 6-phosphate + D-Glyceraldehyde 3-phosphate <=> D-Erythrose 4-phosphate + D-Xylulose 5-phosphate (R01067, EC 2.2.1.1). Catalysed by transketolase: tkt (SA1177).
2. D-Erythrose 4-phosphate + D-Fructose 6-phosphate <=> Sedoheptulose 7-phosphate + D-Glyceraldehyde 3-phosphate. Sedoheptulose 7-phosphate + D-Glyceraldehyde 3-phosphate <=> D-Erythrose 4-phosphate + D-Fructose 6-phosphate (R08575, EC 2.2.1.2). Catalysed by transaldolase: ORFID:SA1599 (SA1599).
3. Sedoheptulose 7-phosphate + D-Glyceraldehyde 3-phosphate <=> D-Ribose 5-phosphate + D-Xylulose 5-phosphate (R01641, EC 2.2.1.1). Catalysed by transketolase: tkt.
4. D-Xylulose 5-phosphate <=> D-Ribulose 5-phosphate. D-Ribulose 5-phosphate <=> D-Xylulose 5-phosphate (R01529, EC 5.1.3.1). Catalysed by ribulose-phosphate 3-epimerase: cfxE (SA1065).
5. D-Ribulose 5-phosphate <=> D-Ribose 5-phosphate. D-Ribose 5-phosphate <=> D-Ribulose 5-phosphate (R01056, EC 5.3.1.6). Catalysed by ribose 5-phosphate isomerase A: ORFID:SA2127 (SA2127).

[Reaction sequence 7]
1. D-Ribulose 5-phosphate + Formaldehyde <=> D-arabino-Hex-3-ulose 6-phosphate (R05338, EC 4.1.2.43). Catalysed by 3-hexulose-6-phosphate synthase: ORFID:SA0528 (SA0528).
2. D-arabino-Hex-3-ulose 6-phosphate <=> D-Fructose 6-phosphate (R05339, EC 5.3.1.27). Catalysed by 6-phospho-3-hexuloisomerase: SA0529.
3. D-Fructose 6-phosphate <=> D-Fructose 1,6-bisphosphate. ATP + D-Fructose 6-phosphate <=> ADP + D-Fructose 1,6-bisphosphate (R00756, EC 2.7.1.11). Catalysed by 6-phosphofructokinase 1: pfk (SA1521).
4. D-Fructose 1,6-bisphosphate <=> D-Glyceraldehyde 3-phosphate. D-Fructose 1,6-bisphosphate <=> Glycerone phosphate + D-Glyceraldehyde 3-phosphate (R01068, EC 4.1.2.13). Catalysed by fructose-bisphosphate aldolase, class I: ORFID:SA2399 (SA2399); fructose-bisphosphate aldolase, class II: fbaA (SA1927).

[Reaction sequence 8]
1. Oxaloacetate + Acetyl-CoA => Citrate. Citrate + CoA <=> Acetyl-CoA + H2O + Oxaloacetate (R00351, EC 2.3.3.5). Catalysed by 2-methylcitrate synthase: citZ (SA1518).
2. Citrate => Isocitrate. Citrate <=> cis-Aconitate + H2O (R01325, EC 4.2.1.3). Catalysed by aconitate hydratase A / 2-methylisocitrate dehydratase: citB (SA1184). Then: Isocitrate <=> cis-Aconitate + H2O (R01900, EC 4.2.1.3). Catalysed by aconitate hydratase A / 2-methylisocitrate dehydratase: citB. Alternatively: Citrate <=> Isocitrate (R01324, EC 4.2.1.3). Catalysed by aconitate hydratase A / 2-methylisocitrate dehydratase: citB.
3. Isocitrate => 2-Oxoglutarate. Isocitrate + NADP+ <=> Oxalosuccinate + NADPH + H+ (R01899, EC 1.1.1.42). Catalysed by isocitrate dehydrogenase: citC (SA1517). Then: Oxalosuccinate <=> 2-Oxoglutarate + CO2 (R00268, EC 1.1.1.42). Catalysed by isocitrate dehydrogenase: citC. Alternatively: Isocitrate + NADP+ <=> 2-Oxoglutarate + CO2 + NADPH + H+ (R00267, EC 1.1.1.42). Catalysed by isocitrate dehydrogenase: citC.

[Reaction sequence 9]
1. Carbamoyl phosphate + L-Ornithine => L-Citrulline. Carbamoyl phosphate + L-Ornithine <=> Orthophosphate + L-Citrulline (R01398, EC 2.1.3.3). Catalysed by ornithine carbamoyltransferase: argF (SA1012), arcB (SA2427).
2. L-Citrulline + L-Aspartate => N-(L-Arginino)succinate. ATP + L-Citrulline + L-Aspartate <=> AMP + Diphosphate + N-(L-Arginino)succinate (R01954, EC 6.3.4.5). Catalysed by argininosuccinate synthase: argG (SA0822).
3. N-(L-Arginino)succinate => L-Arginine + Fumarate. N-(L-Arginino)succinate <=> Fumarate + L-Arginine (R01086, EC 4.3.2.1). Catalysed by argininosuccinate lyase: argH (SA0821).

[Reaction sequence 10]
1. L-Serine => O-Acetyl-L-serine. L-Serine + Acetyl-CoA <=> O-Acetyl-L-serine + CoA (R00586, EC 2.3.1.30). Catalysed by serine O-acetyltransferase: cysE (SA0487).
2. O-Acetyl-L-serine + Hydrogen sulfide => L-Cysteine. O-Acetyl-L-serine + Hydrogen sulfide <=> L-Cysteine + Acetate (R00897, EC 2.5.1.47). Catalysed by cysteine synthase: cysK (SA0471).

[Reaction sequence 11 (genes listed for only part of it)]
1. L-Aspartate => 4-Phospho-L-aspartate. Reaction R00480 (ORFID:SA1163, lysC), as in step 1 of reaction sequence 2.
2. 4-Phospho-L-aspartate => L-Aspartate 4-semialdehyde. Reaction R02291 (asd), as in step 2 of reaction sequence 2.
3. L-Aspartate 4-semialdehyde => (2S,4S)-4-Hydroxy-2,3,4,5-tetrahydrodipicolinate. L-Aspartate 4-semialdehyde + Pyruvate <=> (2S,4S)-4-Hydroxy-2,3,4,5-tetrahydrodipicolinate + H2O (R10147, EC 4.3.3.7). Catalysed by 4-hydroxy-tetrahydrodipicolinate synthase: dapA (SA1227).
4. (2S,4S)-4-Hydroxy-2,3,4,5-tetrahydrodipicolinate => 2,3,4,5-Tetrahydrodipicolinate. 2,3,4,5-Tetrahydrodipicolinate + NAD+ + H2O <=> (2S,4S)-4-Hydroxy-2,3,4,5-tetrahydrodipicolinate + NADH + H+ (R04198, EC 1.17.1.8). Catalysed by 4-hydroxy-tetrahydrodipicolinate reductase: dapB (SA1228). Alternatively: 2,3,4,5-Tetrahydrodipicolinate + NADP+ + H2O <=> (2S,4S)-4-Hydroxy-2,3,4,5-tetrahydrodipicolinate + NADPH + H+ (R04199, EC 1.17.1.8). Catalysed by 4-hydroxy-tetrahydrodipicolinate reductase: dapB.
5. 2,3,4,5-Tetrahydrodipicolinate => N-Acetyl-L-2-amino-6-oxopimelate. 2,3,4,5-Tetrahydrodipicolinate + Acetyl-CoA + H2O <=> N-Acetyl-L-2-amino-6-oxopimelate + CoA (R04364, EC 2.3.1.89). Catalysed by tetrahydrodipicolinate N-acetyltransferase: dapD (SA1229).
6. N-Acetyl-L-2-amino-6-oxopimelate => N6-Acetyl-LL-2,6-diaminoheptanedioate. N6-Acetyl-LL-2,6-diaminoheptanedioate + 2-Oxoglutarate <=> N-Acetyl-L-2-amino-6-oxopimelate + L-Glutamate (R04467, EC 2.6.1.-). Catalysed by aminotransferase: HisC homolog (SA0902).
7. N6-Acetyl-LL-2,6-diaminoheptanedioate => LL-2,6-Diaminoheptanedioate. Reaction R02733. No gene is listed for this step.
8. LL-2,6-Diaminoheptanedioate => meso-2,6-Diaminoheptanedioate. Reaction R02735. No gene is listed for this step.
9. meso-2,6-Diaminoheptanedioate => L-Lysine. meso-2,6-Diaminoheptanedioate <=> L-Lysine + CO2 (R00451, EC 4.1.1.20). Catalysed by diaminopimelate decarboxylase: lysA (SA1232).

[Reaction sequence 12 (genes listed for only part of it)]
1. 5-Phospho-alpha-D-ribose 1-diphosphate => 1-(5-Phospho-D-ribosyl)-ATP. 1-(5-Phospho-D-ribosyl)-ATP + Diphosphate <=> ATP + 5-Phospho-alpha-D-ribose 1-diphosphate (R01071, EC 2.4.2.17). Catalysed by ATP phosphoribosyltransferase: hisG (SA2471).
2. 1-(5-Phospho-D-ribosyl)-ATP => Phosphoribosyl-AMP. 1-(5-Phospho-D-ribosyl)-ATP + H2O <=> Phosphoribosyl-AMP + Diphosphate (R04035, EC 3.6.1.31). Catalysed by phosphoribosyl-AMP cyclohydrolase / phosphoribosyl-ATP pyrophosphohydrolase: hisI (SA2464).
3. Phosphoribosyl-AMP => 5-(5-Phospho-D-ribosylaminoformimino)-1-(5-phosphoribosyl)-imidazole-4-carboxamide. Phosphoribosyl-AMP + H2O <=> 5-(5-Phospho-D-ribosylaminoformimino)-1-(5-phosphoribosyl)-imidazole-4-carboxamide (R04037, EC 3.5.4.19). Catalysed by phosphoribosyl-AMP cyclohydrolase / phosphoribosyl-ATP pyrophosphohydrolase: hisI.
4. 5-(5-Phospho-D-ribosylaminoformimino)-1-(5-phosphoribosyl)-imidazole-4-carboxamide <=> N-(5'-Phospho-D-1'-ribulosylformimino)-5-amino-1-(5''-phospho-D-ribosyl)-4-imidazolecarboxamide (R04640, EC 5.3.1.16). Catalysed by phosphoribosylformimino-5-aminoimidazole carboxamide ribotide isomerase: ORFID:SA2466 (SA2466).
5. N-(5'-Phospho-D-1'-ribulosylformimino)-5-amino-1-(5''-phospho-D-ribosyl)-4-imidazolecarboxamide => D-erythro-1-(Imidazol-4-yl)glycerol 3-phosphate. N-(5'-Phospho-D-1'-ribulosylformimino)-5-amino-1-(5''-phospho-D-ribosyl)-4-imidazolecarboxamide + L-Glutamine <=> D-erythro-1-(Imidazol-4-yl)glycerol 3-phosphate + 1-(5'-Phosphoribosyl)-5-amino-4-imidazolecarboxamide + L-Glutamate (R04558, EC 4.3.2.10). Catalysed by imidazole glycerol-phosphate synthase subunit HisF: hisF (SA2465); imidazole glycerol-phosphate synthase subunit HisH: hisH (SA2467).
6. D-erythro-1-(Imidazol-4-yl)glycerol 3-phosphate => 3-(Imidazol-4-yl)-2-oxopropyl phosphate. D-erythro-1-(Imidazol-4-yl)glycerol 3-phosphate <=> 3-(Imidazol-4-yl)-2-oxopropyl phosphate + H2O (R03457, EC 4.2.1.19). Catalysed by imidazoleglycerol-phosphate dehydratase: hisB (SA2468).
7. 3-(Imidazol-4-yl)-2-oxopropyl phosphate => L-Histidinol phosphate. L-Histidinol phosphate + 2-Oxoglutarate <=> 3-(Imidazol-4-yl)-2-oxopropyl phosphate + L-Glutamate (R03243, EC 2.6.1.9). Catalysed by histidinol-phosphate aminotransferase: ORFID:SA0679 (SA0679), ORFID:SA2469 (SA2469).
8. L-Histidinol phosphate => L-Histidinol. Reaction R03013. No gene is listed for this step.
9. L-Histidinol => L-Histidinal. L-Histidinol + NAD+ <=> L-Histidinal + NADH + H+ (R03012, EC 1.1.1.23). Catalysed by histidinol dehydrogenase: ORFID:SA2470 (SA2470).
10. L-Histidinal => L-Histidine. L-Histidinal + H2O + NAD+ <=> L-Histidine + NADH + H+ (R01163, EC 1.1.1.23). Catalysed by histidinol dehydrogenase: ORFID:SA2470.

[Reaction sequence 13 (genes listed for only part of it)]
1. L-Methionine => S-Adenosyl-L-methionine. Orthophosphate + Diphosphate + S-Adenosyl-L-methionine <=> ATP + L-Methionine + H2O (R00177, EC 2.5.1.6). Catalysed by S-adenosylmethionine synthetase: metK (SA1608).
2. S-Adenosyl-L-methionine => S-Adenosyl-L-homocysteine. Reaction R10404. No gene is listed for this step.
3. S-Adenosyl-L-homocysteine => S-Ribosyl-L-homocysteine. S-Adenosyl-L-homocysteine + H2O <=> S-Ribosyl-L-homocysteine + Adenine (R00194, EC 3.2.2.9). Catalysed by adenosylhomocysteine nucleosidase: pfs (SA1427).
4. S-Ribosyl-L-homocysteine => L-Homocysteine. S-Ribosyl-L-homocysteine <=> (S)-4,5-Dihydroxypentane-2,3-dione + L-Homocysteine (R01291, EC 4.4.1.21). Catalysed by S-ribosylhomocysteine lyase: luxS (SA1936).
5. L-Homocysteine => L-Cystathionine. O-Acetyl-L-serine + L-Homocysteine <=> L-Cystathionine + Acetate (R10305, EC 2.5.1.134). Catalysed by cystathionine beta-synthase (O-acetyl-L-serine): cysM (SA0418).
6. L-Cystathionine => L-Cysteine. L-Cystathionine + H2O <=> L-Cysteine + Ammonia + 2-Oxobutanoate (R01001, EC 4.4.1.1). Catalysed by cystathionine gamma-lyase / homocysteine desulfhydrase: metB (SA0419).

[Reaction sequence 14 (genes listed for only part of it)]
1. L-Glutamate => N-Acetyl-L-glutamate. Acetyl-CoA + L-Glutamate <=> CoA + N-Acetyl-L-glutamate (R00259, EC 2.3.1.1). Catalysed by glutamate N-acetyltransferase / amino-acid N-acetyltransferase: argJ (SA0177).
2. N-Acetyl-L-glutamate => N-Acetyl-L-glutamate 5-phosphate. ATP + N-Acetyl-L-glutamate <=> ADP + N-Acetyl-L-glutamate 5-phosphate (R02649, EC 2.7.2.8). Catalysed by acetylglutamate kinase: ORFID:SA0176 (SA0176).
3. N-Acetyl-L-glutamate 5-phosphate => N-Acetyl-L-glutamate 5-semialdehyde. N-Acetyl-L-glutamate 5-semialdehyde + Orthophosphate + NADP+ <=> N-Acetyl-L-glutamate 5-phosphate + NADPH + H+ (R03443, EC 1.2.1.38). Catalysed by N-acetyl-gamma-glutamyl-phosphate reductase: argC (SA0178).
4. N-Acetyl-L-glutamate 5-semialdehyde => N-Acetylornithine. Reaction R02283. No gene is listed for this step.
5. N-Acetylornithine => L-Ornithine. N-Acetylornithine + L-Glutamate <=> L-Ornithine + N-Acetyl-L-glutamate (R02282, EC 2.3.1.35). Catalysed by glutamate N-acetyltransferase / amino-acid N-acetyltransferase: argJ.

[Reaction sequence 15]
1. Chorismate <=> Prephenate (R01715, EC 5.4.99.5). Catalysed by chorismate mutase: ORFID:SA1469 (SA1469); 3-deoxy-7-phosphoheptulonate synthase / chorismate mutase: ORFID:SA1558.
2. Prephenate => Phenylpyruvate. Prephenate <=> Phenylpyruvate + H2O + CO2 (R01373, EC 4.2.1.51). Catalysed by prephenate dehydratase: ORFID:SA1731 (SA1731).
3. Phenylpyruvate => L-Phenylalanine. L-Phenylalanine + 2-Oxoglutarate <=> Phenylpyruvate + L-Glutamate (R00694, EC 2.6.1.9). Catalysed by histidinol-phosphate aminotransferase: ORFID:SA0679, ORFID:SA2469.

[Reaction sequence 16]
1. Chorismate => Prephenate. Reaction R01715 (ORFID:SA1469, ORFID:SA1558), as in step 1 of reaction sequence 15.
2. Prephenate => 3-(4-Hydroxyphenyl)pyruvate. Prephenate + NAD+ <=> 3-(4-Hydroxyphenyl)pyruvate + CO2 + NADH + H+ (R01728, EC 1.3.1.12). Catalysed by prephenate dehydrogenase: tyrA (SA1197).
3. 3-(4-Hydroxyphenyl)pyruvate => L-Tyrosine. L-Tyrosine + 2-Oxoglutarate <=> 3-(4-Hydroxyphenyl)pyruvate + L-Glutamate (R00734, EC 2.6.1.9). Catalysed by histidinol-phosphate aminotransferase: ORFID:SA0679, ORFID:SA2469.

[Reaction sequence 17 (genes listed for only part of it)]
1. Pyruvate => (R)-2-Methylmalate. Reaction R07399. No gene is listed for this step.
2. (R)-2-Methylmalate => 2-Methylmaleate. (R)-2-Methylmalate <=> 2-Methylmaleate + H2O (R03896, EC 4.2.1.35). Catalysed by 3-isopropylmalate/(R)-2-methylmalate dehydratase large subunit: leuC (SA1864); 3-isopropylmalate/(R)-2-methylmalate dehydratase small subunit: leuD (SA1865).
3. 2-Methylmaleate => D-erythro-3-Methylmalate. 2-Methylmaleate + H2O <=> D-erythro-3-Methylmalate (R03898, EC 4.2.1.35). Catalysed by 3-isopropylmalate/(R)-2-methylmalate dehydratase large subunit: leuC; 3-isopropylmalate/(R)-2-methylmalate dehydratase small subunit: leuD.
4. D-erythro-3-Methylmalate => 2-Oxobutanoate. 2-Oxobutanoate + CO2 + NADH + H+ <=> D-erythro-3-Methylmalate + NAD+ (R00994, EC 1.1.1.85). Catalysed by 3-isopropylmalate dehydrogenase: leuB (SA1863).

[Further reactions]
N-Succinyl-LL-2,6-diaminoheptanedioate => LL-2,6-Diaminoheptanedioate. N-Succinyl-LL-2,6-diaminoheptanedioate + H2O <=> Succinate + LL-2,6-Diaminoheptanedioate (R02734, EC 3.5.1.18). Catalysed by succinyl-diaminopimelate desuccinylase: ORFID:SA1572 (SA1572), ORFID:SA1814 (SA1814).
L-Threonine => 2-Oxobutanoate. L-Threonine <=> 2-Oxobutanoate + Ammonia (R00996, EC 4.3.1.19). Catalysed by threonine dehydratase: ORFID:SA1271 (SA1271), ilvA (SA1866).
L-Arginine => L-Ornithine + Urea. L-Arginine + H2O <=> L-Ornithine + Urea (R00551, EC 3.5.3.1). Catalysed by arginase: arg (SA1968).
O-Phospho-L-homoserine => L-Threonine. O-Phospho-L-homoserine + H2O <=> L-Threonine + Orthophosphate (R01466, EC 4.2.3.1). Catalysed by threonine synthase: thrC (SA1165).
(S)-1-Pyrroline-5-carboxylate => L-Proline. L-Proline + NADP+ <=> (S)-1-Pyrroline-5-carboxylate + NADPH + H+ (R01251, EC 1.5.1.2). Catalysed by pyrroline-5-carboxylate reductase: ORFID:SA1334 (SA1334).
3-Phospho-D-glycerate <=> 3-Phosphonooxypyruvate. 3-Phospho-D-glycerate + NAD+ <=> 3-Phosphonooxypyruvate + NADH + H+ (R01513, EC 1.1.1.95). Catalysed by D-3-phosphoglycerate dehydrogenase / 2-oxoglutarate reductase: serA (SA1545).
L-Arogenate => L-Phenylalanine. L-Arogenate <=> L-Phenylalanine + H2O + CO2 (R00691, EC 4.2.1.51). Catalysed by prephenate dehydratase: ORFID:SA1731.
D-Ribose 5-phosphate => 5-Phospho-alpha-D-ribose 1-diphosphate. ATP + D-Ribose 5-phosphate <=> AMP + 5-Phospho-alpha-D-ribose 1-diphosphate (R01049, EC 2.7.6.1). Catalysed by ribose-phosphate pyrophosphokinase: prs (SA0458).
Pyruvate => Oxaloacetate. ATP + Pyruvate + HCO3- <=> ADP + Orthophosphate + Oxaloacetate (R00344, EC 6.4.1.1). Catalysed by pyruvate carboxylase: pycA (SA0963).
3-Methyl-2-oxobutanoic acid => alpha-Isopropylmalate. alpha-Isopropylmalate + CoA <=> Acetyl-CoA + 3-Methyl-2-oxobutanoic acid + H2O (R01213, EC 2.3.3.13). Catalysed by 2-isopropylmalate synthase: ORFID:SA0837 (SA0837), leuA (SA1862).
alpha-Isopropylmalate => (2R,3S)-3-Isopropylmalate. (2R,3S)-3-Isopropylmalate <=> alpha-Isopropylmalate (R10170, EC 4.2.1.33). Catalysed by 3-isopropylmalate/(R)-2-methylmalate dehydratase large subunit: leuC; 3-isopropylmalate/(R)-2-methylmalate dehydratase small subunit: leuD.
(2R,3S)-3-Isopropylmalate => 4-Methyl-2-oxopentanoate. (2R,3S)-3-Isopropylmalate + NAD+ <=> 4-Methyl-2-oxopentanoate + CO2 + NADH + H+ (R10052, EC 1.1.1.85). Catalysed by 3-isopropylmalate dehydrogenase: leuB.
L-Glutamate => L-Glutamine. ATP + L-Glutamate + Ammonia <=> ADP + Orthophosphate + L-Glutamine (R00253, EC 6.3.1.2). Catalysed by glutamine synthetase: glnA (SA1150).
L-Glutamine => L-Glutamate. 2 L-Glutamate + NADP+ <=> L-Glutamine + 2-Oxoglutarate + NADPH + H+ (R00114, EC 1.4.1.13). Catalysed by glutamate synthase (NADPH) large chain: gltB (SA0430); glutamate synthase (NADPH) small chain: gltD (SA0431).
L-Threonine <=> Glycine. L-Threonine <=> Glycine + Acetaldehyde (R00751, EC 4.1.2.48). Catalysed by threonine aldolase: SA1154.
Glycine <=> L-Serine. 5,10-Methylenetetrahydrofolate + Glycine + H2O <=> Tetrahydrofolate + L-Serine (R00945, EC 2.1.2.1). Catalysed by glycine hydroxymethyltransferase: glyA (SA1915).
L-Serine => Pyruvate. L-Serine <=> Pyruvate + Ammonia (R00220, EC 4.3.1.17, 4.3.1.19). Catalysed by L-serine dehydratase: ORFID:SA2318 (SA2318), ORFID:SA2319 (SA2319); threonine dehydratase: ORFID:SA1271, ilvA.
(S)-1-Pyrroline-5-carboxylate => L-Proline. L-Proline + NAD+ <=> (S)-1-Pyrroline-5-carboxylate + NADH + H+ (R01248, EC 1.5.1.2). Catalysed by pyrroline-5-carboxylate reductase: ORFID:SA1334.
O-Phospho-L-serine => L-Cysteine. O-Phospho-L-serine + Hydrogen sulfide <=> L-Cysteine + Orthophosphate (R07274, EC 2.5.1.47). Catalysed by cysteine synthase: cysK.
L-Histidinol => L-Histidine. L-Histidinol + 2 NAD+ + H2O <=> L-Histidine + 2 NADH + 2 H+ (R01158, EC 1.1.1.23). Catalysed by histidinol dehydrogenase: ORFID:SA2470.
L-Leucine <=> 4-Methyl-2-oxopentanoate. L-Leucine + 2-Oxoglutarate <=> 4-Methyl-2-oxopentanoate + L-Glutamate (R01090, EC 2.6.1.42). Catalysed by branched-chain amino acid aminotransferase: ilvE.

Name of this pathway: Biosynthesis of amino acids - Staphylococcus aureus subsp. aureus N315 (MRSA/VSSA)
KEGG pathway sau01230
Class: Pathway map

This map presents a modular architecture of the biosynthesis pathways of twenty amino acids, which may be viewed as consisting of the core part and its extensions. The core part is the KEGG module for conversion of three-carbon compounds from glyceraldehyde-3P to pyruvate, together with the pathways around serine and glycine. This KEGG module is the most conserved one in the KEGG MODULE database and is found in almost all the completely sequenced genomes. The extensions are the pathways containing the reaction modules RM001, RM033, RM032, and RM002 for biosynthesis of branched-chain amino acids (left) and basic amino acids (bottom), and the pathways for biosynthesis of histidine and aromatic amino acids (top right). It is interesting to note that the so-called essential amino acids that cannot be synthesized in human and other organisms generally appear in these extensions. Furthermore, the bottom extension of basic amino acids appears to be most divergent containing multiple pathways for lysine biosynthesis and multiple gene sets for arginine biosynthesis.

[Modules complete in this genome]
Valine/isoleucine biosynthesis, pyruvate => valine / 2-oxobutanoate => isoleucine (M00019)
Cysteine biosynthesis, serine => cysteine (M00021)
Shikimate pathway, phosphoenolpyruvate + erythrose-4P => chorismate (M00022)
Tryptophan biosynthesis, chorismate => tryptophan (M00023)
Formaldehyde assimilation, ribulose monophosphate pathway (M00345)
Citrate cycle, first carbon oxidation, oxaloacetate => 2-oxoglutarate (M00010)
Glycolysis, core module involving three-carbon compounds (M00002)
PRPP biosynthesis, ribose-5P => PRPP (M00005)
Pentose phosphate pathway, non-oxidative phase, fructose-6P => ribose-5P (M00007)
Methionine biosynthesis, aspartate => homoserine => methionine (M00017)
Threonine biosynthesis, aspartate => homoserine => threonine (M00018)
Isoleucine biosynthesis, threonine => 2-oxobutanoate => isoleucine (M00570)
Pentose phosphate pathway, archaea, fructose-6P => ribose-5P (M00580)
Leucine biosynthesis, 2-oxoisovalerate => 2-oxoisocaproate (M00432)
Arginine biosynthesis, ornithine => arginine (M00844)
